Pathway: 2-Oxocarboxylic acid metabolism - Sphingopyxis sp. EG6
KEGG pathway speg01210
Organism: Sphingopyxis sp. EG6 (Prokaryotes > Bacteria > Alphaproteobacteria > Sphingopyxis)
Projected from a reference pathway through KEGG orthologs, so not all of it need apply to this organism.
Only part of this genome's gene assignments is listed here.
Class: Pathway map

2-Oxocarboxylic acids, also called 2-oxo acids and alpha-keto acids, are the most elementary set of metabolites that includes pyruvate (2-oxopropanoate), 2-oxobutanoate, oxaloacetate (2-oxosuccinate) and 2-oxoglutarate. This diagram illustrates the architecture of chain extension and modification reaction modules for 2-oxocarboxylic acids. The chain extension module RM001 is a tricarboxylic pathway where acetyl-CoA derived carbon is used to extend the chain length by one. The chain modification modules RM002 (including RM032) and RM033, together with a reductive amination step (RC00006 or RC00036), generate basic and branched-chain amino acids, respectively. The modification module RM030 is used in the biosynthesis of glucosinolates, a class of plant secondary metabolites, for conversion to oxime followed by addition of thio-glucose moiety. Furthermore, the chain extension from 2-oxoadipate to 2-oxosuberate is followed by coenzyme B biosynthesis in methonogenic archaea.

Valine/isoleucine biosynthesis, pyruvate => valine / 2-oxobutanoate => isoleucine (module M00019, complete in this genome):
1) Pyruvate => (S)-2-Acetolactate. (S)-2-Acetolactate + CO2 <=> 2 Pyruvate (R00226, EC 2.2.1.6). Catalysed by acetolactate synthase I/III small subunit: ilvH (SPYCW_0975).
2) (S)-2-Acetolactate <=> 3-Hydroxy-3-methyl-2-oxobutanoic acid (R05071, EC 1.1.1.86). Catalysed by ketol-acid reductoisomerase: SPYCW_0974.
3) 3-Hydroxy-3-methyl-2-oxobutanoic acid => (R)-2,3-Dihydroxy-3-methylbutanoate. (R)-2,3-Dihydroxy-3-methylbutanoate + NADP+ <=> 3-Hydroxy-3-methyl-2-oxobutanoic acid + NADPH + H+ (R04440, EC 1.1.1.86). Catalysed by ketol-acid reductoisomerase: SPYCW_0974.
Alternative to steps 2-3: (S)-2-Acetolactate => (R)-2,3-Dihydroxy-3-methylbutanoate. (R)-2,3-Dihydroxy-3-methylbutanoate + NADP+ <=> (S)-2-Acetolactate + NADPH + H+ (R04439, EC 1.1.1.86). Catalysed by ketol-acid reductoisomerase: SPYCW_0974.
4) (R)-2,3-Dihydroxy-3-methylbutanoate => 3-Methyl-2-oxobutanoic acid. (R)-2,3-Dihydroxy-3-methylbutanoate <=> 3-Methyl-2-oxobutanoic acid + H2O (R04441, EC 4.2.1.9). Catalysed by dihydroxy-acid dehydratase: ilvD (SPYCW_1835).
5) 3-Methyl-2-oxobutanoic acid <=> L-Valine. L-Valine + 2-Oxoglutarate <=> 3-Methyl-2-oxobutanoic acid + L-Glutamate (R01214, EC 2.6.1.42). Catalysed by branched-chain amino acid aminotransferase: ilvE2 (SPYCW_0578), SPYCW_1762.
6) New starting compound: 2-Oxobutanoate => (S)-2-Aceto-2-hydroxybutanoate. Pyruvate + 2-Oxobutanoate <=> (S)-2-Aceto-2-hydroxybutanoate + CO2 (R08648, EC 2.2.1.6). Catalysed by acetolactate synthase I/III small subunit: ilvH.
7) (S)-2-Aceto-2-hydroxybutanoate <=> (R)-3-Hydroxy-3-methyl-2-oxopentanoate (R05069, EC 1.1.1.86). Catalysed by ketol-acid reductoisomerase: SPYCW_0974.
8) (R)-3-Hydroxy-3-methyl-2-oxopentanoate => (R)-2,3-Dihydroxy-3-methylpentanoate. (R)-2,3-Dihydroxy-3-methylpentanoate + NADP+ <=> (R)-3-Hydroxy-3-methyl-2-oxopentanoate + NADPH + H+ (R05068, EC 1.1.1.86). Catalysed by ketol-acid reductoisomerase: SPYCW_0974.
9) (R)-2,3-Dihydroxy-3-methylpentanoate => (S)-3-Methyl-2-oxopentanoic acid. (R)-2,3-Dihydroxy-3-methylpentanoate <=> (S)-3-Methyl-2-oxopentanoic acid + H2O (R05070, EC 4.2.1.9). Catalysed by dihydroxy-acid dehydratase: ilvD.
10) (S)-3-Methyl-2-oxopentanoic acid <=> L-Isoleucine. L-Isoleucine + 2-Oxoglutarate <=> (S)-3-Methyl-2-oxopentanoic acid + L-Glutamate (R02199, EC 2.6.1.42). Catalysed by branched-chain amino acid aminotransferase: ilvE2, SPYCW_1762.

Citrate cycle, first carbon oxidation, oxaloacetate => 2-oxoglutarate (module M00010, complete in this genome):
1) Oxaloacetate + Acetyl-CoA => Citrate. Citrate + CoA <=> Acetyl-CoA + H2O + Oxaloacetate (R00351, EC 2.3.3.1). Catalysed by citrate synthase: gltA (SPYCW_1866).
2) Citrate => Isocitrate. Citrate <=> cis-Aconitate + H2O (R01325, EC 4.2.1.3). Catalysed by aconitate hydratase A / 2-methylisocitrate dehydratase: acnA (SPYCW_0268). Then: Isocitrate <=> cis-Aconitate + H2O (R01900, EC 4.2.1.3). Catalysed by aconitate hydratase A / 2-methylisocitrate dehydratase: acnA. Alternatively: Citrate <=> Isocitrate (R01324, EC 4.2.1.3). Catalysed by aconitate hydratase A / 2-methylisocitrate dehydratase: acnA.
3) Isocitrate => 2-Oxoglutarate. Isocitrate + NADP+ <=> Oxalosuccinate + NADPH + H+ (R01899, EC 1.1.1.42). Catalysed by isocitrate dehydrogenase: SPYCW_2290. Then: Oxalosuccinate <=> 2-Oxoglutarate + CO2 (R00268, EC 1.1.1.42). Catalysed by isocitrate dehydrogenase: SPYCW_2290. Alternatively: Isocitrate + NADP+ <=> 2-Oxoglutarate + CO2 + NADPH + H+ (R00267, EC 1.1.1.42). Catalysed by isocitrate dehydrogenase: SPYCW_2290.

Ornithine biosynthesis, glutamate => ornithine (module M00028, complete in this genome):
1) L-Glutamate => N-Acetyl-L-glutamate. Acetyl-CoA + L-Glutamate <=> CoA + N-Acetyl-L-glutamate (R00259, EC 2.3.1.1). Catalysed by glutamate N-acetyltransferase / amino-acid N-acetyltransferase: argJ (SPYCW_3080).
2) N-Acetyl-L-glutamate => N-Acetyl-L-glutamate 5-phosphate. ATP + N-Acetyl-L-glutamate <=> ADP + N-Acetyl-L-glutamate 5-phosphate (R02649, EC 2.7.2.8). Catalysed by acetylglutamate kinase: argB (SPYCW_3043).
3) N-Acetyl-L-glutamate 5-phosphate => N-Acetyl-L-glutamate 5-semialdehyde. N-Acetyl-L-glutamate 5-semialdehyde + Orthophosphate + NADP+ <=> N-Acetyl-L-glutamate 5-phosphate + NADPH + H+ (R03443, EC 1.2.1.38). Catalysed by N-acetyl-gamma-glutamyl-phosphate reductase: SPYCW_0846.
4) N-Acetyl-L-glutamate 5-semialdehyde => N-Acetylornithine. N-Acetylornithine + 2-Oxoglutarate <=> N-Acetyl-L-glutamate 5-semialdehyde + L-Glutamate (R02283, EC 2.6.1.11). Catalysed by acetylornithine/N-succinyldiaminopimelate aminotransferase: argD (SPYCW_1269).
5) N-Acetylornithine => L-Ornithine. N-Acetylornithine + L-Glutamate <=> L-Ornithine + N-Acetyl-L-glutamate (R02282, EC 2.3.1.35). Catalysed by glutamate N-acetyltransferase / amino-acid N-acetyltransferase: argJ.

Leucine biosynthesis, 2-oxoisovalerate => 2-oxoisocaproate (module M00432, complete in this genome):
1) 3-Methyl-2-oxobutanoic acid + Acetyl-CoA => alpha-Isopropylmalate. alpha-Isopropylmalate + CoA <=> Acetyl-CoA + 3-Methyl-2-oxobutanoic acid + H2O (R01213, EC 2.3.3.13). Catalysed by 2-isopropylmalate synthase: SPYCW_0963.
2) alpha-Isopropylmalate => (2R,3S)-3-Isopropylmalate. alpha-Isopropylmalate <=> 2-Isopropylmaleate + H2O (R03968, EC 4.2.1.33). Catalysed by 3-isopropylmalate/(R)-2-methylmalate dehydratase large subunit: SPYCW_0331; 3-isopropylmalate/(R)-2-methylmalate dehydratase small subunit: SPYCW_0329. Then: (2R,3S)-3-Isopropylmalate <=> 2-Isopropylmaleate + H2O (R04001, EC 4.2.1.33). Catalysed by 3-isopropylmalate/(R)-2-methylmalate dehydratase large subunit: SPYCW_0331; 3-isopropylmalate/(R)-2-methylmalate dehydratase small subunit: SPYCW_0329.
3) (2R,3S)-3-Isopropylmalate => 4-Methyl-2-oxopentanoate. (2R,3S)-3-Isopropylmalate + NAD+ <=> (2S)-2-Isopropyl-3-oxosuccinate + NADH + H+ (R04426, EC 1.1.1.85). Catalysed by 3-isopropylmalate dehydrogenase: leuB (SPYCW_1412). Then: 4-Methyl-2-oxopentanoate + CO2 <=> (2S)-2-Isopropyl-3-oxosuccinate (R01652). Non-enzymatic.

Isoleucine biosynthesis, pyruvate => 2-oxobutanoate (module M00535, partly present):
1) Pyruvate => (R)-2-Methylmalate. Reaction R07399.
2) (R)-2-Methylmalate => 2-Methylmaleate. (R)-2-Methylmalate <=> 2-Methylmaleate + H2O (R03896, EC 4.2.1.35). Catalysed by 3-isopropylmalate/(R)-2-methylmalate dehydratase large subunit: SPYCW_0331; 3-isopropylmalate/(R)-2-methylmalate dehydratase small subunit: SPYCW_0329.
3) 2-Methylmaleate => D-erythro-3-Methylmalate. 2-Methylmaleate + H2O <=> D-erythro-3-Methylmalate (R03898, EC 4.2.1.35). Catalysed by 3-isopropylmalate/(R)-2-methylmalate dehydratase large subunit: SPYCW_0331; 3-isopropylmalate/(R)-2-methylmalate dehydratase small subunit: SPYCW_0329.
4) D-erythro-3-Methylmalate => 2-Oxobutanoate. 2-Oxobutanoate + CO2 + NADH + H+ <=> D-erythro-3-Methylmalate + NAD+ (R00994, EC 1.1.1.85). Catalysed by 3-isopropylmalate dehydrogenase: leuB.

Further reactions:
L-Aspartate => 4-Phospho-L-aspartate. ATP + L-Aspartate <=> ADP + 4-Phospho-L-aspartate (R00480, EC 2.7.2.4). Catalysed by aspartate kinase: SPYCW_2427.
4-Phospho-L-aspartate => L-Aspartate 4-semialdehyde. L-Aspartate 4-semialdehyde + Orthophosphate + NADP+ <=> 4-Phospho-L-aspartate + NADPH + H+ (R02291, EC 1.2.1.11). Catalysed by aspartate-semialdehyde dehydrogenase: asd (SPYCW_2794).
Links 2-Oxoglutarate + L-Phenylalanine and L-Glutamate + Phenylpyruvate. L-Phenylalanine + 2-Oxoglutarate <=> Phenylpyruvate + L-Glutamate (R00694, EC 2.6.1.1). Catalysed by aspartate aminotransferase: SPYCW_2762.
Links 2-Oxoglutarate + L-Tyrosine and L-Glutamate + 3-(4-Hydroxyphenyl)pyruvate. L-Tyrosine + 2-Oxoglutarate <=> 3-(4-Hydroxyphenyl)pyruvate + L-Glutamate (R00734, EC 2.6.1.1). Catalysed by aspartate aminotransferase: SPYCW_2762.
2-Oxoglutarate => Succinyl-CoA. 2 Reduced ferredoxin + Succinyl-CoA + CO2 + 2 H+ <=> 2 Oxidized ferredoxin + 2-Oxoglutarate + CoA (R01197, EC 1.2.7.11, 1.2.7.3). Catalysed by 2-oxoglutarate/2-oxoacid ferredoxin oxidoreductase subunit alpha: SPYCW_1625; 2-oxoglutarate/2-oxoacid ferredoxin oxidoreductase subunit beta: SPYCW_1624.
2-Oxoglutarate => Succinyl-CoA. 2-Oxoglutarate + CoA + NAD+ <=> Succinyl-CoA + CO2 + NADH + H+ (R08549, EC 1.2.1.105). Catalysed by 2-oxoglutarate dehydrogenase E1 component: sucA (SPYCW_0477); dihydrolipoyl dehydrogenase: SPYCW_0479; 2-oxoglutarate dehydrogenase E2 component (dihydrolipoamide succinyltransferase): SPYCW_0478.
2-Oxoadipate => Glutaryl-CoA. 2-Oxoadipate + CoA + NAD+ <=> Glutaryl-CoA + CO2 + NADH + H+ (R01933, EC 1.2.1.-). Catalysed by dihydrolipoyl dehydrogenase: SPYCW_0479; 2-oxoglutarate dehydrogenase E2 component (dihydrolipoamide succinyltransferase): SPYCW_0478.
Pyruvate => Acetyl-CoA. Pyruvate + CoA + NAD+ <=> Acetyl-CoA + CO2 + NADH + H+ (R00209, EC 1.2.1.104). Catalysed by pyruvate dehydrogenase E1 component subunit alpha: SPYCW_1168; pyruvate dehydrogenase E1 component subunit beta: pdhB (SPYCW_1169); dihydrolipoyl dehydrogenase: SPYCW_0479; pyruvate dehydrogenase E2 component (dihydrolipoyllysine-residue acetyltransferase): SPYCW_1768.
Pyruvate => Acetyl-CoA. 2 Reduced ferredoxin + Acetyl-CoA + CO2 + 2 H+ <=> 2 Oxidized ferredoxin + Pyruvate + CoA (R01196, EC 1.2.7.11). Catalysed by 2-oxoglutarate/2-oxoacid ferredoxin oxidoreductase subunit alpha: SPYCW_1625; 2-oxoglutarate/2-oxoacid ferredoxin oxidoreductase subunit beta: SPYCW_1624.
3-Methyl-2-oxobutanoic acid => 2-Methylpropanoyl-CoA. 3-Methyl-2-oxobutanoic acid + CoA + NAD+ <=> 2-Methylpropanoyl-CoA + CO2 + NADH + H+ (R01210, EC 1.2.1.25). Catalysed by 2-oxoisovalerate dehydrogenase E1 component subunit alpha: SPYCW_1299; 2-oxoisovalerate dehydrogenase E1 component subunit beta: SPYCW_1300; dihydrolipoyl dehydrogenase: SPYCW_0479; 2-oxoisovalerate dehydrogenase E2 component (dihydrolipoyl transacylase): SPYCW_1301; 2-oxoisovalerate dehydrogenase E1 component: SPYCW_3388.
2-Oxobutanoate <=> (S)-2-Aminobutanoate. (S)-2-Aminobutanoate + 2-Oxoglutarate <=> 2-Oxobutanoate + L-Glutamate (R10991, EC 2.6.1.42). Catalysed by branched-chain amino acid aminotransferase: ilvE2, SPYCW_1762.
(S)-3-Methyl-2-oxopentanoic acid => (S)-2-Methylbutanoyl-CoA. (S)-3-Methyl-2-oxopentanoic acid + CoA + NAD+ <=> (S)-2-Methylbutanoyl-CoA + CO2 + NADH + H+ (R03171, EC 1.2.1.25). Catalysed by 2-oxoisovalerate dehydrogenase E1 component subunit alpha: SPYCW_1299; 2-oxoisovalerate dehydrogenase E1 component subunit beta: SPYCW_1300; dihydrolipoyl dehydrogenase: SPYCW_0479; 2-oxoisovalerate dehydrogenase E2 component (dihydrolipoyl transacylase): SPYCW_1301; 2-oxoisovalerate dehydrogenase E1 component: SPYCW_3388.
Oxaloacetate <=> L-Aspartate. L-Aspartate + 2-Oxoglutarate <=> Oxaloacetate + L-Glutamate (R00355, EC 2.6.1.1). Catalysed by aspartate aminotransferase: SPYCW_2762.
alpha-Isopropylmalate => (2R,3S)-3-Isopropylmalate. (2R,3S)-3-Isopropylmalate <=> alpha-Isopropylmalate (R10170, EC 4.2.1.33). Catalysed by 3-isopropylmalate/(R)-2-methylmalate dehydratase large subunit: SPYCW_0331; 3-isopropylmalate/(R)-2-methylmalate dehydratase small subunit: SPYCW_0329.
(2R,3S)-3-Isopropylmalate => 4-Methyl-2-oxopentanoate. (2R,3S)-3-Isopropylmalate + NAD+ <=> 4-Methyl-2-oxopentanoate + CO2 + NADH + H+ (R10052, EC 1.1.1.85). Catalysed by 3-isopropylmalate dehydrogenase: leuB.
4-Methyl-2-oxopentanoate <=> L-Leucine. L-Leucine + 2-Oxoglutarate <=> 4-Methyl-2-oxopentanoate + L-Glutamate (R01090, EC 2.6.1.42). Catalysed by branched-chain amino acid aminotransferase: ilvE2, SPYCW_1762.
4-Methyl-2-oxopentanoate => 3-Methylbutanoyl-CoA. 4-Methyl-2-oxopentanoate + CoA + NAD+ <=> 3-Methylbutanoyl-CoA + CO2 + NADH + H+ (R01651, EC 1.2.1.25). Catalysed by 2-oxoisovalerate dehydrogenase E1 component subunit alpha: SPYCW_1299; 2-oxoisovalerate dehydrogenase E1 component subunit beta: SPYCW_1300; dihydrolipoyl dehydrogenase: SPYCW_0479; 2-oxoisovalerate dehydrogenase E2 component (dihydrolipoyl transacylase): SPYCW_1301; 2-oxoisovalerate dehydrogenase E1 component: SPYCW_3388.
2-(2'-Methylthio)ethylmalic acid <=> 3-(2'-Methylthio)ethylmalic acid (R08620, EC 4.2.1.170). Catalysed by 3-isopropylmalate/(R)-2-methylmalate dehydratase large subunit: SPYCW_0331.
Links 2-Oxo-5-methylthiopentanoic acid and Homomethionine. 2-Oxo-5-methylthiopentanoic acid + L-Amino acid <=> Homomethionine + 2-Oxo acid (R08622, EC 2.6.1.-). Catalysed by branched-chain amino acid aminotransferase: ilvE2, SPYCW_1762.
2-(3'-Methylthio)propylmalic acid <=> 3-(3'-Methylthio)propylmalic acid (R08624, EC 4.2.1.170). Catalysed by 3-isopropylmalate/(R)-2-methylmalate dehydratase large subunit: SPYCW_0331.
Links 2-Oxo-6-methylthiohexanoic acid and Dihomomethionine. 2-Oxo-6-methylthiohexanoic acid + L-Amino acid <=> Dihomomethionine + 2-Oxo acid (R08626, EC 2.6.1.-). Catalysed by branched-chain amino acid aminotransferase: ilvE2, SPYCW_1762.
2-(4'-Methylthio)butylmalic acid <=> 3-(4'-Methylthio)butylmalic acid (R08628, EC 4.2.1.170). Catalysed by 3-isopropylmalate/(R)-2-methylmalate dehydratase large subunit: SPYCW_0331.
2-(5'-Methylthio)pentylmalic acid <=> 3-(5'-Methylthio)pentylmalic acid (R08634, EC 4.2.1.170). Catalysed by 3-isopropylmalate/(R)-2-methylmalate dehydratase large subunit: SPYCW_0331.
2-(6'-Methylthio)hexylmalic acid <=> 3-(6'-Methylthio)hexylmalic acid (R08641, EC 4.2.1.170). Catalysed by 3-isopropylmalate/(R)-2-methylmalate dehydratase large subunit: SPYCW_0331.
2-(7'-Methylthio)heptylmalic acid <=> 3-(7'-Methylthio)heptylmalic acid (R08645, EC 4.2.1.170). Catalysed by 3-isopropylmalate/(R)-2-methylmalate dehydratase large subunit: SPYCW_0331.

Modules complete in this genome:
Valine/isoleucine biosynthesis, pyruvate => valine / 2-oxobutanoate => isoleucine (M00019)
Ornithine biosynthesis, glutamate => ornithine (M00028)
Citrate cycle, first carbon oxidation, oxaloacetate => 2-oxoglutarate (M00010)
Citrate cycle, second carbon oxidation, 2-oxoglutarate => oxaloacetate (M00011)
Leucine biosynthesis, 2-oxoisovalerate => 2-oxoisocaproate (M00432)
Pyruvate oxidation, pyruvate => acetyl-CoA (M00307)
